Nitrogen metabolism in an organism or community that the file does not name
Subsystem of AcholeplasmataceaeBacterium.mdl (vicru93/Community-scale-metabolic-modelling-in-AD), a genome-scale metabolic model of an organism or community that the file does not name. It holds 3 reactions.
The model file names no subsystems; reactions are grouped by the subsystem or pathway that their identifiers have in BiGG, VMH, KEGG or MetaCyc, so a group may be only a fragment of its pathway.

reaction | equation | compartment | EC | gene rule | PMID
carbamate hydro-lyase | 2 H+ + Carbamate -> CO2 + NH3 | cytosol | 3.5.1.110, 4.2.1.104 | - | -
carbonate hydro-lyase (carbon-dioxide-forming) | H2O + CO2 -> H+ + H2CO3 | cytosol | 4.2.1.1 | - | -
nitrite Reductase (Ubiquinole-8, periplasm) | 2 H+ + Nitrite + 3 Ubiquinol-8 -> 2 H2O + NH3 + 3 Ubiquinone-8 | cytosol | - | - | -